Alcanivorax-pacificus (paromita98/RECONSTRUCTION-OF-GENOME-SCALE-METABOLIC-MODEL): homocysteine and cysteine interconversion
Organism: Isoalcanivorax pacificus
20 reactions and 3 genes.

- H2O + L-Cystine <=> NH3 + Pyruvate + Thiocysteine in the cytosol. L-Cystine L-Cysteine-lyase (deaminating) (EC 4.4.1.1, 4.2.1.15), encoded by NZ_CP004387_1_1842771_1843877 or NZ_CP004387_1_3872902_3871640.
- H2O + Selenomethionine <=> NH3 + 2-Oxobutyrate + Methaneselenol in the cytosol. Selenomethionine methanethiol-lyase (deaminating) (EC 4.4.1.11), encoded by NZ_CP004387_1_1842771_1843877 or NZ_CP004387_1_3872890_3871643.
- H2O + Selenocystathionine <=> NH3 + 2-Oxobutyrate + Selenocysteine in the cytosol. Selenocystathionine Lysteine-lyase (deaminating) (EC 4.4.1.1, 4.2.1.15), encoded by NZ_CP004387_1_1842771_1843877 or NZ_CP004387_1_3872902_3871640.
- Selenocysteine + O-Acetylhomoserine <=> H+ + Acetate + Selenocystathionine in the cytosol. O-Acetylhomoserine succinate-lyase (adding cysteine) (EC 2.5.1.48), no gene assigned.
- O-Acetyl-L-homoserine + L-Cysteine <=> H+ + Acetate + Cystathionine in the cytosol. O-Acetyl-L-homoserine succinate-lyase (adding cysteine) (EC 2.5.1.48), no gene assigned.
- H2O + Cystathionine => NH3 + 2-Oxobutyrate + L-Cysteine in the cytosol. L-cystathionine cysteine-lyase (deaminating; 2-oxobutanoate-forming) (EC 4.4.1.1, 4.2.1.15), encoded by NZ_CP004387_1_1842771_1843877 or NZ_CP004387_1_3872902_3871640.
- H2O + L-Cysteine => H+ + NH3 + Pyruvate + H2S in the cytosol. L-Cysteine hydrogen-sulfide-lyase (deaminating; pyruvate-forming) (EC 4.4.1.1, 4.2.1.15), encoded by NZ_CP004387_1_1842771_1843877 or NZ_CP004387_1_3872902_3871640.
- H2S + O-Succinyl-L-homoserine <=> Succinate + Homocysteine in the cytosol. O4-succinyl-L-homoserine:hydrogen sulfide S-(3-amino-3-carboxypropyl)transferase (EC 2.5.1.48), no gene assigned.
- H+ + Succinate + Cystathionine <=> L-Cysteine + O-Succinyl-L-homoserine in the cytosol. O-Succinyl-L-homoserine succinate-lyase (adding cysteine) (EC 2.5.1.48), no gene assigned.
- L-Cysteine + O-Succinyl-L-homoserine <=> H+ + Succinate + (2R)-2-azaniumyl-4-{[(2R)-2-azaniumyl-2-carboxylatoethyl]sulfanyl}butanoate in the cytosol. O-Succinyl-L-homoserine succinate-lyase (adding cysteine) (EC 2.5.1.48), no gene assigned.
- Selenocysteine + O-Succinylhomoserine <=> H+ + Succinate + Selenocystathionine in the cytosol. O4-succinyl-L-homoserine:L-selenocysteine Se-(3-amino-3-carboxypropyl)transferase (EC 2.5.1.48), no gene assigned.
- H2O + Selenocystathionine => NH3 + Pyruvate + Selenohomocysteine in the cytosol. Selenocystathionine L-homocysteine-lyase (deaminating) (EC 4.4.1.13, 4.4.1.6, 4.4.1.8), no gene assigned.
- Selenocysteine + O-Phosphorylhomoserine <=> Phosphate + H+ + Selenocystathionine in the cytosol. O-phosphorylhomoserine:selenocysteine Se-(3-amino-3-carboxypropyl)transferase (EC 2.5.1.48), no gene assigned.
- H2O + (2R)-2-azaniumyl-4-{[(2R)-2-azaniumyl-2-carboxylatoethyl]sulfanyl}butanoate => NH3 + Pyruvate + Homocysteine in the cytosol. L-cystathionine L-homocysteine-lyase (deaminating; pyruvate-forming) (EC 4.4.1.13, 4.4.1.6, 4.4.1.8), no gene assigned.
- MTTL + O-Succinyl-L-homoserine => H+ + L-Methionine + Succinate in the cytosol. O-succinylhomoserine lyase (methanethiol) (EC 2.5.1.48), no gene assigned.
- H2O + Cystathionine => NH3 + Pyruvate + Homocysteine in the cytosol. Cystathionine L-homocysteine-lyase (deaminating) (EC 4.4.1.13, 4.4.1.6, 4.4.1.8), no gene assigned.
- O-Phospho-L-homoserine + Selenocysteine => Phosphate + Selenocystathionine in the cytosol. O-phosphorylhomoserine:selenocysteine Se-(3-amino-3-carboxypropyl)transferase (EC 2.5.1.48), no gene assigned.
- H2O + H+ + S-Alkyl-L-cysteine => NH3 + Pyruvate + Alkyl thiol in the cytosol. S-Alkyl-L-cysteine alkylthiol-lyase (deaminating) (EC 4.4.1.13, 4.4.1.6, 4.4.1.8), no gene assigned.
- H2O + H+ + S-Aryl-L-cysteine => NH3 + Pyruvate + RSH in the cytosol. RS-CH2-CH(NH3+)COO- thiol-lyase (deaminating) (EC 4.4.1.13, 4.4.1.6, 4.4.1.8), no gene assigned.
- H2O + 2-Aminobut-2-enoate => NH3 + 2-Oxobutyrate in the cytosol. 2-Aminobut-2-enoate aminohydrolase (spontaneous) (EC 4.4.1.2), encoded by NZ_CP004387_1_1842771_1843877 or NZ_CP004387_1_3872890_3871643.

Genes: NZ_CP004387_1_1842771_1843877, NZ_CP004387_1_3872902_3871640, NZ_CP004387_1_3872890_3871643